One subsystem of AGORA2 Streptococcus sp HPH0090, a genome-scale metabolic model of Streptococcus sp HPH0090, version 2.01: 19 reactions and 9 genes.

1. (R)-2,3-Dihydroxy-3-methylpentanoate:NADP+ oxidoreductase, EC 1.1.1.86
   (R)-2,3-Dihydroxy-3-methylpentanoate + Nicotinamide adenine dinucleotide phosphate ⇌ (R)-3-Hydroxy-3-methyl-2-oxopentanoate + proton + Nicotinamide adenine dinucleotide phosphate - reduced  (cytosol)
   Genes: HMPREF1481_RS06725
   MetaNetX MNXR83171

2. (S)-2-Aceto-2-hydroxybutanoate isomerase, EC 1.1.1.86, 5.4.99.3
   (S)-2-Aceto-2-hydroxybutanoate ⇌ (R)-3-Hydroxy-3-methyl-2-oxopentanoate  (cytosol)
   Genes: HMPREF1481_RS06725
   MetaNetX MNXR76597

3. dihydroxy-acid dehydratase (2,3-dihydroxy-3-methylbutanoate), EC 4.2.1.9
   (R)-2,3-Dihydroxy-3-methylbutanoate → 3-methyl-2-oxobutanoate + Water  (cytosol)
   Genes: HMPREF1481_RS08635
   MetaNetX MNXR68691

4. 3-methyl-2-oxobutanoate synthase, EC 2.3.3.13, 4.1.3.12
   3-Carboxy-3-hydroxy-4-methylpentanoate + Coenzyme A + proton ⇌ 3-methyl-2-oxobutanoate + Acetyl-CoA + Water  (cytosol)
   Genes: HMPREF1481_RS03875
   MetaNetX MNXR3135

5. Valine Transaminase, EC 2.6.1.42, 2.6.1.6
   2-Oxoglutarate + L-valine ⇌ 3-methyl-2-oxobutanoate + L-glutamate  (cytosol)
   Genes: HMPREF1481_RS03410
   KEGG R01214; MetaNetX MNXR96230

6. Isoleucine Transaminase, EC 2.6.1.42
   2-Oxoglutarate + L-isoleucine ⇌ 3-methyl-2-oxopentanoate + L-glutamate  (cytosol)
   Genes: HMPREF1481_RS03410
   Rhea 24804; KEGG R02199; MetaNetX MNXR96228

7. 2-oxoisovalerate dehydrogenase (acylating; 3-methyl-2-oxopentanoate), EC 1.2.1.25
   3-methyl-2-oxopentanoate + Coenzyme A + Nicotinamide adenine dinucleotide → 2-methylbutanoyl-CoA(4-) + Carbon dioxide + Nicotinamide adenine dinucleotide - reduced  (cytosol)
   MetaNetX MNXR79602

8. Leucine Transaminase, EC 2.6.1.42, 2.6.1.6, 2.6.1.67
   2-Oxoglutarate + L-leucine ⇌ 4-methyl-2-oxopentanoate + L-glutamate  (cytosol)
   Genes: HMPREF1481_RS03410
   Rhea 18324; KEGG R01090; MetaNetX MNXR96229

9. 2-oxoisovalerate dehydrogenase (acylating; 4-methyl-2-oxopentaoate), EC 1.2.1.25
   4-methyl-2-oxopentanoate + Coenzyme A + Nicotinamide adenine dinucleotide ⇌ Carbon dioxide + Isovaleryl-CoA + Nicotinamide adenine dinucleotide - reduced  (cytosol)
   MetaNetX MNXR3955

10. Dihydroxy-acid dehydratase (2,3-dihydroxy-3-methylpentanoate), EC 4.2.1.9
   (R)-2,3-Dihydroxy-3-methylpentanoate → 3-methyl-2-oxopentanoate + Water  (cytosol)
   Genes: HMPREF1481_RS08635
   MetaNetX MNXR79704

11. 3-isopropylmalate dehydrogenase (EC 1.1.1.85)
   3-Carboxy-2-hydroxy-4-methylpentanoate + Nicotinamide adenine dinucleotide ⇌ 3-Carboxy-4-methyl-2-oxopentanoate + proton + Nicotinamide adenine dinucleotide - reduced  (cytosol)
   Genes: HMPREF1481_RS03880
   MetaNetX MNXR3132

12. 3-isopropylmalate dehydratase, EC 4.2.1.33
   3-Carboxy-2-hydroxy-4-methylpentanoate ⇌ 2-Isopropylmaleate + Water  (cytosol)
   Genes: HMPREF1481_RS03895 or HMPREF1481_RS03890 or (HMPREF1481_RS03895 and HMPREF1481_RS03890)
   MetaNetX MNXR3134

13. 2-isopropylmalate hydratase, EC 4.2.1.33
   2-Isopropylmaleate + Water ⇌ 3-Carboxy-3-hydroxy-4-methylpentanoate  (cytosol)
   Genes: HMPREF1481_RS03895 or HMPREF1481_RS03890 or (HMPREF1481_RS03895 and HMPREF1481_RS03890)
   MetaNetX MNXR3133

14. ketol-acid reductoisomerase (2,3-dihydroxy-3-methylbutanoate), EC 1.1.1.86
   (R)-2,3-Dihydroxy-3-methylbutanoate + Nicotinamide adenine dinucleotide phosphate ⇌ (S)-2-Acetolactate + proton + Nicotinamide adenine dinucleotide phosphate - reduced  (cytosol)
   Genes: HMPREF1481_RS06725
   MetaNetX MNXR69294

15. 2-Acetolactate pyruvate-lyase (carboxylating), EC 2.2.1.6
   (S)-2-Acetolactate + Thiamine diphosphate ⇌ Hydroxy ethyl Thiamin diphosphate + Pyruvate  (cytosol)
   Genes: HMPREF1481_RS06730 and HMPREF1481_RS06735
   MetaNetX MNXR70454

16. (S)-2-Aceto-2-hydroxybutanoate pyruvate-lyase (carboxylating), EC 2.2.1.6
   2-Oxobutanoate + Hydroxy ethyl Thiamin diphosphate ⇌ (S)-2-Aceto-2-hydroxybutanoate + Thiamine diphosphate  (cytosol)
   Genes: HMPREF1481_RS06730 and HMPREF1481_RS06735
   MetaNetX MNXR79679

17. pyruvatethiamin diphosphate acetaldehydetransferase, EC 2.2.1.6
   proton + Pyruvate + Thiamine diphosphate → Carbon dioxide + Hydroxy ethyl Thiamin diphosphate  (cytosol)
   Genes: HMPREF1481_RS06730 and HMPREF1481_RS06735
   MetaNetX MNXR73600

18. (S)-2-Acetolactate isomerase, EC 5.4.99.3, 1.1.1.86
   (S)-2-Acetolactate ⇌ 2-Oxo-3-hydroxyisovalerate  (cytosol)
   Genes: HMPREF1481_RS06725
   MetaNetX MNXR74397

19. ketol-acid reductoisomerase (2,3-dihydroxy-3-methylbutanoate), EC 1.1.1.86
   (R)-2,3-Dihydroxy-3-methylbutanoate + Nicotinamide adenine dinucleotide phosphate ⇌ 2-Oxo-3-hydroxyisovalerate + proton + Nicotinamide adenine dinucleotide phosphate - reduced  (cytosol)
   Genes: HMPREF1481_RS06725
   MetaNetX MNXR74267

Subsystem: Valine, leucine, and isoleucine metabolism